Omega-3 fatty acid metabolism in Homo sapiens
Subsystem of HeartModel (BonnieDougherty/Cardiotoxicity), a genome-scale metabolic model of Homo sapiens. It holds 36 reactions and 28 genes.

1. RCR11948, EC 1.14.19.-
   H+ + linolenoyl-CoA + NADPH + O2 → (6Z,9Z,12Z,15Z)-octadecatetraenoyl-CoA + 2 H2O + NADP+  (cytosol)
   Genes: FADS1 or FADS2 or FADS3 or MIR1908

2. RCR11949, EC 2.3.1.199
   (6Z,9Z,12Z,15Z)-octadecatetraenoyl-CoA + malonyl-CoA → 3-keto-eicosa-8,11,14,17-all-cis-tetraenoyl-CoA + CO2 + CoA  (cytosol)
   Genes: ELOVL5 or ELOVL6 or ELOVL2 or ELOVL7 or ELOVL1 or ELOVL4 or ELOVL3

3. RCR11950, EC 1.1.1.330
   3-keto-eicosa-8,11,14,17-all-cis-tetraenoyl-CoA + H+ + NADPH → 3(S)-hydroxy-all-cis-8,11,14,17-eicosatetraenoyl-CoA + NADP+  (cytosol)
   Genes: HSD17B12

4. RCR11951, EC 4.2.1.134
   3(S)-hydroxy-all-cis-8,11,14,17-eicosatetraenoyl-CoA → eicosa-(2E,8Z,11Z,14Z,17Z)-pentaenoyl-CoA + H2O  (cytosol)
   Genes: HACD2 or HACD1 or HIGD2A or HACD4 or HACD3

5. RCR11952, EC 1.3.1.93
   eicosa-(2E,8Z,11Z,14Z,17Z)-pentaenoyl-CoA + H+ + NADPH → (8Z,11Z,14Z,17Z)-eicosatetraenoyl-CoA + NADP+  (cytosol)
   Genes: TECR or TECRL

6. RCR11953, EC 1.14.19.-
   (8Z,11Z,14Z,17Z)-eicosatetraenoyl-CoA + H+ + NADPH + O2 → (5Z,8Z,11Z,14Z,17Z)-eicosapentaenoyl-CoA + 2 H2O + NADP+  (cytosol)
   Genes: FADS1 or FADS2 or FADS3 or MIR1908

7. RCR11954, EC 2.3.1.199
   (5Z,8Z,11Z,14Z,17Z)-eicosapentaenoyl-CoA + malonyl-CoA → 3-oxo-docosa-7,10,13,16,19-all-cis-pentaenoyl-CoA + CO2 + CoA  (cytosol)
   Genes: ELOVL5 or ELOVL6 or ELOVL2 or ELOVL7 or ELOVL1 or ELOVL4 or ELOVL3

8. RCR11955, EC 1.1.1.330
   3-oxo-docosa-7,10,13,16,19-all-cis-pentaenoyl-CoA + H+ + NADPH → 3(S)-hydroxy-docosa-7,10,13,16,19-all-cis-pentaenoyl-CoA + NADP+  (cytosol)
   Genes: HSD17B12

9. RCR11956, EC 4.2.1.134
   3(S)-hydroxy-docosa-7,10,13,16,19-all-cis-pentaenoyl-CoA → 2-trans-7,10,13,16,19-all-cis-docosahexaenoyl-CoA + H2O  (cytosol)
   Genes: HACD2 or HACD1 or HIGD2A or HACD4 or HACD3

10. RCR11957, EC 1.3.1.93
   2-trans-7,10,13,16,19-all-cis-docosahexaenoyl-CoA + H+ + NADPH → (7Z,10Z,13Z,16Z,19Z)-docosapentaenoyl-CoA + NADP+  (cytosol)
   Genes: TECR or TECRL

11. RCR11958
   (7Z,10Z,13Z,16Z,19Z)-docosapentaenoyl-CoA + H+ + NADPH + O2 → (4Z,7Z,10Z,13Z,16Z,19Z)-docosahexaenoyl-CoA + 2 H2O + NADP+  (cytosol)

12. RCR11959, EC 2.3.1.199
   (7Z,10Z,13Z,16Z,19Z)-docosapentaenoyl-CoA + malonyl-CoA → 3-oxo-tetracosa-9,12,15,18,21-all-cis-pentaenoyl-CoA + CO2 + CoA  (cytosol)
   Genes: ELOVL5 or ELOVL6 or ELOVL2 or ELOVL7 or ELOVL1 or ELOVL4 or ELOVL3

13. RCR11960, EC 1.1.1.330
   3-oxo-tetracosa-9,12,15,18,21-all-cis-pentaenoyl-CoA + H+ + NADPH → 3(S)-hydroxy-tetracosa-9,12,15,18,21-all-cis-pentaenoyl-CoA + NADP+  (cytosol)
   Genes: HSD17B12

14. RCR11961, EC 4.2.1.134
   3(S)-hydroxy-tetracosa-9,12,15,18,21-all-cis-pentaenoyl-CoA → 2-trans-9,12,15,18,21-all-cis-tetracosahexaenoyl-CoA + H2O  (cytosol)
   Genes: HACD2 or HACD1 or HIGD2A or HACD4 or HACD3

15. RCR11962, EC 1.3.1.93
   2-trans-9,12,15,18,21-all-cis-tetracosahexaenoyl-CoA + H+ + NADPH → (9Z,12Z,15Z,18Z,21Z)-tetracosapentaenoyl-CoA + NADP+  (cytosol)
   Genes: TECR or TECRL

16. RCR10166, EC 1.14.19.3
   (9Z,12Z,15Z,18Z,21Z)-tetracosapentaenoyl-CoA + H+ + NADH + O2 → (6Z,9Z,12Z,15Z,18Z,21Z)-tetracosahexaenoyl-CoA + 2 H2O + NAD+  (cytosol)
   Genes: FADS1 or FADS2 or FADS3 or MIR1908

17. RCR11967, EC 2.3.1.199
   (8Z,11Z,14Z,17Z)-eicosatetraenoyl-CoA + malonyl-CoA → 3-oxo-docosa-10,13,16,19-all-cis-tetraenoyl-CoA + CO2 + CoA  (cytosol)
   Genes: ELOVL5 or ELOVL6 or ELOVL2 or ELOVL7 or ELOVL1 or ELOVL4 or ELOVL3

18. RCR11968, EC 1.1.1.330
   3-oxo-docosa-10,13,16,19-all-cis-tetraenoyl-CoA + H+ + NADPH → 3(S)-hydroxy-docosa-10,13,16,19-all-cis-tetraenoyl-CoA + NADP+  (cytosol)
   Genes: HSD17B12

19. RCR11969, EC 4.2.1.134
   3(S)-hydroxy-docosa-10,13,16,19-all-cis-tetraenoyl-CoA → H2O + trans,cis,cis,cis,cis-2,10,13,16,19-docosapentaenoyl-CoA  (cytosol)
   Genes: HACD2 or HACD1 or HIGD2A or HACD4 or HACD3

20. RCR11970, EC 1.3.1.93
   H+ + NADPH + trans,cis,cis,cis,cis-2,10,13,16,19-docosapentaenoyl-CoA → 10,13,16,19-docosatetraenoyl-CoA + NADP+  (cytosol)
   Genes: TECR or TECRL

21. RCR11971, EC 2.3.1.199
   10,13,16,19-docosatetraenoyl-CoA + malonyl-CoA → 3-oxo-tetracosa-12,15,18,21-all-cis-tetraenoyl-CoA + CO2 + CoA  (cytosol)
   Genes: ELOVL5 or ELOVL6 or ELOVL2 or ELOVL7 or ELOVL1 or ELOVL4 or ELOVL3

22. RCR11972, EC 1.1.1.330
   3-oxo-tetracosa-12,15,18,21-all-cis-tetraenoyl-CoA + H+ + NADPH → 3(S)-hydroxy-tetracosa-12,15,18,21-all-cis-tetraenoyl-CoA + NADP+  (cytosol)
   Genes: HSD17B12

23. RCR11973, EC 4.2.1.134
   3(S)-hydroxy-tetracosa-12,15,18,21-all-cis-tetraenoyl-CoA → H2O + trans,cis,cis,cis,cis-2,12,15,18,21-tetracosapentaenoyl-CoA  (cytosol)
   Genes: HACD2 or HACD1 or HIGD2A or HACD4 or HACD3

24. RCR11974, EC 1.3.1.93
   H+ + NADPH + trans,cis,cis,cis,cis-2,12,15,18,21-tetracosapentaenoyl-CoA → 12,15,18,21-tetracosatetraenoyl-CoA + NADP+  (cytosol)
   Genes: TECR or TECRL

25. RCR11963, EC 1.3.3.6
   (6Z,9Z,12Z,15Z,18Z,21Z)-tetracosahexaenoyl-CoA + O2 → delta2-THA-CoA + H2O2  (compartment p)
   Genes: ACOX1 or ACOX3

26. RCR11964, EC 4.2.1.17
   delta2-THA-CoA + H2O → 3-hydroxy-THA-CoA  (compartment p)
   Genes: HADHA and ECI2 and EHHADH and ECI1

27. RCR11965, EC 1.1.1.35, 1.1.1.211
   3-hydroxy-THA-CoA + NAD+ → 3-keto-THA-CoA + H+ + NADH  (compartment p)
   Genes: EHHADH and HSD17B4 and ACAA1

28. RCR11966, EC 2.3.1.16
   3-keto-THA-CoA + CoA → (4Z,7Z,10Z,13Z,16Z,19Z)-docosahexaenoyl-CoA + acetyl-CoA  (compartment p)
   Genes: MYO5B and ACAA1

29. RCR11975, EC 2.3.1.199
   linolenoyl-CoA + malonyl-CoA → 3-oxoeicosa-cis,cis,cis-11,14,17-trienoyl-CoA + CO2 + CoA  (cytosol)
   Genes: ELOVL5 or ELOVL6 or ELOVL2 or ELOVL7 or ELOVL1 or ELOVL4 or ELOVL3

30. RCR11976, EC 1.1.1.330
   3-oxoeicosa-cis,cis,cis-11,14,17-trienoyl-CoA + H+ + NADPH → (3S)-hydroxy-eicosa-cis,cis,cis-11,14,17-trienoyl-CoA + NADP+  (cytosol)
   Genes: HSD17B12

31. RCR11977, EC 4.2.1.134
   (3S)-hydroxy-eicosa-cis,cis,cis-11,14,17-trienoyl-CoA → H2O + trans,cis,cis,cis-2,11,14,17-eicosatetraenoyl-CoA  (cytosol)
   Genes: HACD2 or HACD1 or HIGD2A or HACD4 or HACD3

32. RCR11978, EC 1.3.1.93
   H+ + NADPH + trans,cis,cis,cis-2,11,14,17-eicosatetraenoyl-CoA → (11Z,14Z,17Z)-eicosatrienoyl-CoA + NADP+  (cytosol)
   Genes: TECR or TECRL

33. RCR11979, EC 2.3.1.199
   (11Z,14Z,17Z)-eicosatrienoyl-CoA + malonyl-CoA → 3-oxo-docosa-13,16,19-all-cis-trienoyl-CoA + CO2 + CoA  (cytosol)
   Genes: ELOVL5 or ELOVL6 or ELOVL2 or ELOVL7 or ELOVL1 or ELOVL4 or ELOVL3

34. RCR11980, EC 1.1.1.330
   3-oxo-docosa-13,16,19-all-cis-trienoyl-CoA + H+ + NADPH → 3(S)-hydroxy-docosa-13,16,19-all-cis-trienoyl-CoA + NADP+  (cytosol)
   Genes: HSD17B12

35. RCR11981, EC 4.2.1.134
   3(S)-hydroxy-docosa-13,16,19-all-cis-trienoyl-CoA → H2O + trans,cis,cis,cis-2,13,16,19-docosatetraenoyl-CoA  (cytosol)
   Genes: HACD2 or HACD1 or HIGD2A or HACD4 or HACD3

36. RCR11982, EC 1.3.1.93
   H+ + NADPH + trans,cis,cis,cis-2,13,16,19-docosatetraenoyl-CoA → 13,16,19-docosatrienoyl-CoA + NADP+  (cytosol)
   Genes: TECR or TECRL